One subsystem of iGC535_HighHCO3 (cristalzucsd/Nitrosomonaseuropaea), a genome-scale metabolic model of an organism or community that the file does not name: 4 reactions and 5 genes.
The model file names no subsystems; reactions are grouped by the subsystem or pathway that their identifiers have in BiGG, VMH, KEGG or MetaCyc, so a group may be only a fragment of its pathway.

reaction | equation | compartment | EC | gene rule | PMID
Inorganic diphosphatase | H2O + Diphosphate -> H+ + 2 Phosphate | cytosol | 3.6.1.1 | ALW85_RS10070 | -
Malic enzyme (NAD) | L-Malate + NAD+ -> CO2 + NADH + Pyruvate | cytosol | 1.1.1.38, 1.1.1.39 | ALW85_RS02315 | -
Inorganic triphosphatase | H2O + Inorganic triphosphate -> H+ + Phosphate + Diphosphate | cytosol | 3.6.1.25 | ALW85_RS09080 or ALW85_RS04970 | -
Phosphoenolpyruvate carboxylase | CO2 + H2O + Phosphoenolpyruvate -> H+ + Oxaloacetate + Phosphate | cytosol | 4.1.1.31 | ALW85_RS03100 | -

Subsystem: Anaplerotic Reactions